Pyruvate metabolism in Methylibium petroleiphilum PM1
Subsystem of KBase model GCF_000015725.1, a genome-scale metabolic model of Methylibium petroleiphilum PM1. It holds 9 reactions and 16 genes.
The model file names no subsystems; reactions are grouped by the subsystem or pathway that their identifiers have in BiGG, VMH, KEGG or MetaCyc, so a group may be only a fragment of its pathway.

1. phosphate:oxaloacetate carboxy-lyase (adding phosphate;phosphoenolpyruvate-forming), EC 4.1.1.31
   Phosphate + Oxaloacetate + H+ <=> H2O + CO2 + Phosphoenolpyruvate  (cytosol)
   Genes: MPE_RS15150 and MPE_RS16435

2. ATP:pyruvate,phosphate phosphotransferase, EC 2.7.9.1
   ATP + Phosphate + Pyruvate <=> PPi + AMP + Phosphoenolpyruvate + 2 H+  (cytosol)
   Genes: MPE_RS23075 and MPE_RS23085

3. (S)-lactaldehyde:NAD+ oxidoreductase, EC 1.2.1.-, 1.2.1.21, 1.2.1.22
   H2O + NAD + L-Lactaldehyde <=> NADH + 2 H+ + L-Lactate  (cytosol)
   Genes: MPE_RS01830

4. (S)-Lactate:ferricytochrome-c 2-oxidoreductase, EC 1.1.2.3
   2 Cytochrome c3+ + L-Lactate <=> Pyruvate + 2 H+ + 2 Cytochrome c2+  (cytosol)
   Genes: MPE_RS01825 and MPE_RS14270

5. ATP:pyruvate,water phosphotransferase, EC 2.7.9.2
   H2O + ATP + Pyruvate => Phosphate + AMP + Phosphoenolpyruvate + 3 H+  (cytosol)
   Genes: MPE_RS07670 and MPE_RS13310

6. (R)-S-Lactoylglutathione hydrolase, EC 3.1.2.6
   H2O + (R)-S-Lactoylglutathione => GSH + H+ + D-Lactate  (cytosol)
   Genes: MPE_RS04665 and MPE_RS12755

7. (R)-S-Lactoylglutathione methylglyoxal-lyase (isomerizing), EC 4.4.1.5
   (R)-S-Lactoylglutathione <=> GSH + 2-Oxopropanal  (cytosol)
   Genes: MPE_RS14755 and MPE_RS18275 and MPE_RS04660

8. acetyl-CoA:glyoxylate C-acetyltransferase (thioester-hydrolysing, carboxymethyl-forming), EC 2.3.3.9, 4.1.3.2
   H2O + Acetyl-CoA + Glyoxalate => CoA + H+ + L-Malate  (cytosol)
   Genes: MPE_RS00785

9. (S)-Malate:NADP+ oxidoreductase(oxaloacetate-decarboxylating), EC 1.1.1.40
   NADP + L-Malate => NADPH + CO2 + Pyruvate  (cytosol)
   Genes: MPE_RS01025